A KEGG organism pathway
Organism: Moraxella bovis (Prokaryotes > Bacteria > other Gammaproteobacteria > Moraxella)
The steps and any description are KEGG's general ones. This genome's genes are matched to them by orthology.

Reactions:
- Sulfate => Adenylyl sulfate. ATP + Sulfate <=> Diphosphate + Adenylyl sulfate (R00529, EC 2.7.7.4). Catalysed by sulfate adenylyltransferase: sat (DQF64_09865).
- 3'-Phosphoadenylyl sulfate => Sulfite. Thioredoxin + 3'-Phosphoadenylyl sulfate <=> Thioredoxin disulfide + Sulfite + Adenosine 3',5'-bisphosphate (R02021, EC 1.8.4.8). Catalysed by phosphoadenosine phosphosulfate reductase: DQF64_09470.
- Sulfite => Hydrogen sulfide. Hydrogen sulfide + 3 NADP+ + 3 H2O <=> Sulfite + 3 NADPH + 3 H+ (R00858, EC 1.8.1.2). Catalysed by sulfite reductase (NADPH) hemoprotein beta-component: DQF64_09480.
- Hydrogen sulfide => L-Cysteine. O-Acetyl-L-serine + Hydrogen sulfide <=> L-Cysteine + Acetate (R00897, EC 2.5.1.47). Catalysed by cysteine synthase: cysK (DQF64_00300).

This pathway is Sulfur cycle - Moraxella bovis.
KEGG pathway mboi01320
Class: Pathway map

Sulfur is one of the six most common chemical elements CHNOPS that constitute living organisms. This map shows a biogeochemical cycle of sulfur compounds and how different microorganisms are responsible for chemical transformations under different environments including atmospheric, hydrospheric and lithospheric environments. Details of chemical reactions and responsible enzymes are shown in map00920 for Sulfur metabolism. Here chemical transformations are represented by KEGG modules, including sulfur reduction from elemental sulfur to hydrogen sulfide by sulfur-reducing bacteria and archaea, sulfide oxidation from hydrogen sulfide to elemental sulfur by sulfur-oxidizing phototrophs, sulfur oxidataion from thiosulfate to sulfate by sulfur-oxidizing chemotrophs, dissimilatory sulfate reduction by sulfate-reducing bacteria and archaea, and assimilatory sulfate reduction by both prokaryotes and eukaryotes excluding animals.

Modules complete in this genome:
- Cysteine biosynthesis, serine => cysteine (M00021)
